One subsystem of Gut microbiome atlas model msp_1979, a genome-scale metabolic model of Lachnospiraceae bacterium UBA3273 (metagenomic species pangenome msp_1979): 8 reactions.
The model file names no subsystems; reactions are grouped by the subsystem or pathway that their identifiers have in BiGG, VMH, KEGG or MetaCyc, so a group may be only a fragment of its pathway.

1. UDP-N-acetylmuramoyl-L-alanyl-D-glutamate:L-lysine ligase, EC 6.3.2.7
   ATP + L-Lysine + UDP-N-acetylmuramoyl-L-alanyl-D-glutamate → ADP + Phosphate + H+ + UDP-N-acetylmuramoyl-L-alanyl-D-glutamyl-L-lysine  (cytosol)

2. UDP-N-acetylmuramoyl-L-alanyl-D-glutamate:L-lysine ligase, EC 6.3.2.7
   ATP + L-Lysine + UDP-N-acetylmuramoyl-L-alanyl-D-glutamate → ADP + Phosphate + H+ + UDP-N-acetylmuramoyl-L-alanyl-gamma-D-glutamyl-L-lysine  (cytosol)

3. Undecaprenyl-diphosphate phosphohydrolase, EC 3.6.1.27
   H2O + Bactoprenyl diphosphate → Phosphate + H+ + Undecaprenylphosphate  (cytosol)

4. UDPMurAc(oyl-L-Ala-D-gamma-Glu-L-Lys-D-Ala-D-Ala):undecaprenyl-, EC 2.7.8.13
   Undecaprenylphosphate + UDPMurAc(oyl-L-Ala-D-gamma-Glu-L-Lys-D-Ala-D-Ala) ⇌ UMP + MurAc(oyl-L-Ala-D-gamma-Glu-L-Lys-D-Ala-D-Ala)-diphospho- undecaprenol  (cytosol)

5. UDPMurAc(oyl-L-Ala-D-gamma-Glu-L-Lys-D-Ala-D-Ala):undecaprenyl-, EC 2.7.8.13
   Undecaprenylphosphate + UDP-N-acetylmuramoyl-L-alanyl-D-glutamyl-6-carboxy-L-lysyl-D-alanyl- D-alanine ⇌ UMP + Undecaprenyl-diphospho-N-acetylmuramoyl-L-alanyl-D-glutamyl-meso-2-6-diaminopimeloyl-D-alanyl-D-alanine  (cytosol)

6. UDP-N-acetylglucosamine-N-acetylmuramyl-(pentapeptide)pyrophosphoryl-undecaprenol N-acetylglucosamine transferase, EC 2.4.1.227
   UDP-N-acetylglucosamine + Undecaprenyl-diphospho-N-acetylmuramoyl-L-alanyl-D-glutamyl-meso-2-6-diaminopimeloyl-D-alanyl-D-alanine ⇌ UDP + Undecaprenyl-diphospho-N-acetylmuramoyl--N-acetylglucosamine-L-ala-D-glu-meso-2-6-diaminopimeloyl-D-ala-D-ala  (cytosol)

7. UDP-N-acetylglucosamine-N-acetylmuramyl-(pentapeptide)pyrophosphoryl-undecaprenol N-acetylglucosamine transferase, EC 2.4.1.227
   UDP-N-acetylglucosamine + MurAc(oyl-L-Ala-D-gamma-Glu-L-Lys-D-Ala-D-Ala)-diphospho- undecaprenol ⇌ UDP + Undecaprenyl-diphospho-N-acetylmuramoyl-(N-acetylglucosamine)-L-alanyl-gamma-D-glutamyl-L-lysyl-D-alanyl-D-alanine  (cytosol)

8. Undecaprenyl-diphospho-N-acetylmuramoyl-(N-acetylglucosamine)-, EC 6.3.1.2
   ATP + NH3 + Undecaprenyl-diphospho-N-acetylmuramoyl-(N-acetylglucosamine)-L-alanyl-gamma-D-glutamyl-L-lysyl-D-alanyl-D-alanine → ADP + Phosphate + H+ + Undecaprenyl-diphospho-N-acetylmuramoyl-(N-acetylglucosamine)-L-alanyl-D-isoglutaminyl-L-lysyl-D-alanyl-D-alanine  (cytosol)

Subsystem: Peptidoglycan biosynthesis